Valine, leucine and isoleucine degradation in an organism or community that the file does not name
Subsystem of iIS312_Epimastigote_20260219_7166 (ranaabarghout/kinGEMs), a genome-scale metabolic model of an organism or community that the file does not name. It holds 4 reactions and 4 genes.
The model file names no subsystems; reactions are grouped by the subsystem or pathway that their identifiers have in BiGG, VMH, KEGG or MetaCyc, so a group may be only a fragment of its pathway.

1. 3-hydroxyisobutyryl-CoA hydrolase
   H2O + S 3 Hydroxyisobutyryl CoA C25H38N7O18P3S -> 3-Hydroxy-2-methylpropanoate + CoA + 2 H+  (mitochondria)
   Genes: TCDM_02731

2. Methylglutaconyl-CoA hydratase, EC 4.2.1.18
   3-Methylglutaconyl-CoA + H2O -> Hydroxymethylglutaryl CoA  (cytosol)

3. 3-methyl-2-oxobutanoate dehydrogenase (2-methylpropanoyl-transferring).
   4-Methyl-2-oxopentanoate + H+ + Lipoamide C8H15NOS2 -> S 3 Methylbutanoyl dihydrolipoamide + CO2  (mitochondria)
   Genes: TCDM_03721 and TCDM_04186

4. S-(3-Methylbutanoyl)-dihydrolipoamide
   S 3 Methylbutanoyl dihydrolipoamide + CoA -> Dihydrolipoamide C8H17NOS2 + Isovaleryl-CoA  (mitochondria)
   Genes: TCDM_07278

Genes: TCDM_02731, TCDM_07278, TCDM_03721, TCDM_04186